One subsystem of SR_LR_Cellulose (itsamit/BovineGut), a genome-scale metabolic model of an organism or community that the file does not name: 55 reactions and 17 genes.
The model file names no subsystems; reactions are grouped by the subsystem or pathway that their identifiers have in BiGG, VMH, KEGG or MetaCyc, so a group may be only a fragment of its pathway.

1. ATP:cob(I)yrinic acid-a,c-diamide Cobeta-adenosyltransferase, EC 2.5.1.17
   Cob(I)yrinate diamide + ATP + H+ <=> Triphosphate + Adenosyl cobyrinate diamide  (c0sr)
   Genes: fig|6666666.1104745.peg.355 or fig|6666666.1104745.peg.2450

2. ATP:cobinamide Cobeta-adenosyltransferase, EC 2.5.1.17
   Cobinamide + ATP + H+ <=> Triphosphate + Adenosyl cobinamide  (c0sr)
   Genes: fig|6666666.1104745.peg.2450 or fig|6666666.1104745.peg.355

3. Adenosyl cobinamide kinase, EC 2.7.1.156
   Adenosyl cobinamide + ATP <=> ADP + H+ + Adenosyl cobinamide phosphate  (c0sr)
   Genes: fig|6666666.1104745.peg.1712 or fig|6666666.1104745.peg.1988

4. adenosylcobyric acid:(R)-1-aminopropan-2-yl phosphate ligase, EC 6.3.1.10
   (R)-1-Aminopropan-2-yl phosphate + Adenosylcobyric acid + ATP <=> Adenosyl cobinamide phosphate + ADP + Phosphate + H+  (c0sr)
   Genes: fig|6666666.1104745.peg.1714

5. Adenosyl cobinamide phosphate guanyltransferase, EC 2.7.7.62
   GTP + Adenosyl cobinamide phosphate <=> Adenosylcobinamide-GDP + PPi + H+  (c0sr)
   Genes: fig|6666666.1104745.peg.1712

6. Adenosylcobalamin 5'-phosphate synthase, EC 2.7.8.26
   alpha-Ribazole + Adenosylcobinamide-GDP <=> Calomide + H+ + GMP  (c0sr)
   Genes: fig|6666666.1104745.peg.1715

7. rxn04413, EC 2.7.1.156
   GTP + Adenosyl cobinamide <=> GDP + H+ + Adenosyl cobinamide phosphate  (c0sr)
   Genes: fig|6666666.1104745.peg.1712 or fig|6666666.1104745.peg.1988

8. adenosylcobyric acid:(R)-1-aminopropan-2-ol ligase (ADP-forming), EC 6.3.1.10
   1-Aminopropan-2-ol + ATP + Adenosylcobyric acid <=> ADP + Phosphate + H+ + Adenosyl cobinamide  (c0sr)
   Genes: fig|6666666.1104745.peg.1714

9. adenosylcobyric acid synthase (glutamine-hydrolysing), EC 6.3.5.10
   4 H2O + 4 ATP + 4 L-Glutamine + Adenosyl cobyrinate diamide <=> 4 ADP + 4 Phosphate + 4 L-Glutamate + 4 H+ + Adenosylcobyric acid  (c0sr)
   Genes: fig|6666666.1104745.peg.1713

10. L-Glutamate:tRNA(Glu) ligase (AMP-forming), EC 6.1.1.17, 6.1.1.24
   tRNA-Glu + ATP + L-Glutamate => L-Glutamyl-tRNA-Glu + PPi + AMP + H+  (c0sr)
   Genes: fig|6666666.1104745.peg.1523

11. L glutamate semialdehyde NADP plus oxidoreductaseL glutamyl tRNAGlu forming, EC 1.2.1.70
   NADPH + H+ + L-Glutamyl-tRNA-Glu <=> L-Glutamate1-semialdehyde + NADP + tRNA-Glu  (c0sr)
   Genes: fig|6666666.1104745.peg.1467

12. (S)-4-Amino-5-oxopentanoate 4,5-aminomutase, EC 5.4.3.8
   5-Aminolevulinate <=> L-Glutamate1-semialdehyde  (c0sr)

13. 5 aminolevulinate hydro lyase adding 5 aminolevulinate and cyclizing porphobilinogen forming, EC 4.2.1.24
   2 5-Aminolevulinate => 2 H2O + H+ + Porphobilinogen  (c0sr)
   Genes: fig|6666666.1104745.peg.1464

14. porphobilinogen 4 2 carboxyethyl 3 carboxymethylpyrrol 2 ylmethyltransferase hydrolysing, EC 2.5.1.61, 4.3.1.8
   4 Porphobilinogen + H2O => Hydroxymethylbilane + 4 NH3  (c0sr)
   Genes: fig|6666666.1104745.peg.1466

15. Hydroxymethylbilane hydro-lyase(cyclizing), EC 4.2.1.75
   Hydroxymethylbilane => UroporphyrinogenIII + H2O  (c0sr)
   Genes: fig|6666666.1104745.peg.1465

16. Uroporphyrinogen-III carboxy-lyase, EC 4.1.1.37
   UroporphyrinogenIII + 4 H+ => CoproporphyrinogenIII + 4 CO2  (c0sr)
   Genes: unknown gene

17. Coproporphyrinogen:oxygen oxidoreductase(decarboxylating), EC 1.3.3.3
   2 H+ + O2 + CoproporphyrinogenIII => 2 CO2 + ProtoporphyrinogenIX + 2 H2O  (c0sr)
   Genes: unknown gene

18. Protoporphyrinogen-IX:oxygen oxidoreductase, EC 1.3.3.4
   2 ProtoporphyrinogenIX + 3 O2 => 2 Protoporphyrin + 6 H2O  (c0sr)
   Genes: unknown gene

19. protoheme ferro lyase protoporphyrin forming, EC 4.99.1.1
   Fe2+ + Protoporphyrin => 2 H+ + Heme  (c0sr)
   Genes: unknown gene

20. L-threonine-O-3-phosphate carboxy-lyase, EC 4.1.1.81
   L-Threonine phosphate + H+ => CO2 + (R)-1-Aminopropan-2-yl phosphate  (c0sr)
   Genes: fig|6666666.1104745.peg.1720

21. Nicotinate nucleotide dimethylbenzimidazole phospho D ribosyltransferase, EC 2.4.2.21
   Dimethylbenzimidazole + Nicotinate ribonucleotide <=> alpha-Ribazole 5'-phosphate + H+ + Niacin  (c0sr)
   Genes: fig|6666666.1104745.peg.2199

22. alpha-ribazole 5-phosphate phosphatase, EC 3.1.3.73
   alpha-Ribazole 5'-phosphate + H2O => alpha-Ribazole + Phosphate  (c0sr)
   Genes: unknown gene

23. S-Adenosyl-L-methionine:uroporphyrin-III C-methyltransferase, EC 1.3.1.76
   NAD + Precorrin 2 => Sirohydrochlorin + NADH + 2 H+  (c0sr)
   Genes: unknown gene

24. sirohydrochlorin cobalt-lyase, EC 4.99.1.3
   Co2+ + Sirohydrochlorin => Cobalt-precorrin 2 + 2 H+  (c0sr)
   Genes: fig|6666666.1104745.peg.964 or fig|6666666.1104745.peg.909

25. S-adenosyl-L-methionine:cobalt-factor-II C20-methyltransferase, EC 2.1.1.151
   S-Adenosyl-L-methionine + Cobalt-precorrin 2 <=> Cobalt-factor III + S-Adenosyl-homocysteine + H+  (c0sr)

26. precorrin-3B C17-methyltransferase, EC 2.1.1.131
   S-Adenosyl-L-methionine + Cobalt-precorrin 3 <=> Cobalt-precorrin 4 + S-Adenosyl-homocysteine + H+  (c0sr)

27. cobalt-precorrin-4 methyltransferase, EC 2.1.1.271
   S-Adenosyl-L-methionine + Cobalt-precorrin 4 <=> Co-precorrin-5A + S-Adenosyl-homocysteine + H+  (c0sr)

28. S-adenosyl-L-methionine:cobalt-precorrin-5B (C1)-methyltransferase, EC 2.1.1.195
   S-Adenosyl-L-methionine + Cobalt-precorrin 5B <=> Cobalt-precorrin 6 + S-Adenosyl-homocysteine + H+  (c0sr)

29. rxn07588, EC 2.1.1.-, 2.1.1.132
   S-Adenosyl-L-methionine + Cobalt-precorrin 6B <=> Cobalt-precorrin 7 + S-Adenosyl-homocysteine + H+  (c0sr)

30. S-adenosyl-L-methionine:precorrin-7 C15-methyltransferase (C-12-decarboxylating), EC 2.1.1.196
   S-Adenosyl-L-methionine + Cobalt-precorrin 7 <=> Cobalt-precorrin 8 + S-Adenosyl-homocysteine + CO2  (c0sr)

31. precorrin-8X methylmutase, EC 5.4.1.2, 5.4.99.60
   Cobalt-precorrin 8 => Cobyrinate + H+  (c0sr)

32. cobyrinate:L-glutamine amido-ligase (ADP-forming), EC 6.3.5.11
   2 H2O + 2 ATP + 2 L-Glutamine + Cobyrinate => Cob(II)yrinate diamide + 2 ADP + 2 Phosphate + 2 L-Glutamate + 2 H+  (c0sr)

33. precorrin-6A reductase, EC 1.3.1.54
   NADPH + 2 H+ + Cobalt-precorrin 6 <=> Cobalt-precorrin 6B + NADP  (c0sr)

34. cobalt-precorrin 5A acylhydrolase, EC 3.7.1.12
   H2O + Co-precorrin-5A <=> Cobalt-precorrin 5B + Acetaldehyde  (c0sr)

35. cobalt-precorrin 3 dehydrogenase
   3 H+ + Cobalt-factor III <=> Cobalt-precorrin 3  (c0sr)

36. S-Adenosyl-L-methionine:uroporphyrin-III C-methyltransferase, EC 4.99.1.4
   Fe2+ + Sirohydrochlorin => Siroheme + 2 H+  (c0sr)
   Genes: unknown gene

37. Fe(II):oxygen oxidoreductase, EC 1.16.3.1
   2 H2O + 4 fe3 => 4 Fe2+ + O2 + 4 H+  (c0sr)
   Genes: unknown gene

38. L-Glutamate:tRNA(Glu) ligase (AMP-forming), EC 6.1.1.17, 6.1.1.24
   tRNA-Glu + ATP + L-Glutamate => L-Glutamyl-tRNA-Glu + PPi + AMP + H+  (c0lr)
   Genes: fig|6666666.1104740.peg.517

39. ATP:cobinamide Cobeta-adenosyltransferase, EC 2.5.1.17
   Cobinamide + H+ + ATP => Adenosyl cobinamide + Triphosphate  (c0lr)
   Genes: unknown gene

40. Adenosyl cobinamide kinase, EC 2.7.1.156
   Adenosyl cobinamide + ATP => Adenosyl cobinamide phosphate + ADP + H+  (c0lr)
   Genes: unknown gene

41. Adenosyl cobinamide phosphate guanyltransferase, EC 2.7.7.62
   Adenosyl cobinamide phosphate + GTP => Adenosylcobinamide-GDP + H+ + PPi  (c0lr)
   Genes: unknown gene

42. Adenosylcobalamin 5'-phosphate synthase, EC 2.7.8.26
   alpha-Ribazole + Adenosylcobinamide-GDP => Calomide + GMP + H+  (c0lr)
   Genes: unknown gene

43. Nicotinate nucleotide dimethylbenzimidazole phospho D ribosyltransferase, EC 2.4.2.21
   Dimethylbenzimidazole + Nicotinate ribonucleotide => alpha-Ribazole 5'-phosphate + Niacin + H+  (c0lr)
   Genes: unknown gene

44. alpha-ribazole 5-phosphate phosphatase, EC 3.1.3.73
   H2O + alpha-Ribazole 5'-phosphate => alpha-Ribazole + Phosphate  (c0lr)
   Genes: unknown gene

45. Fe(II):oxygen oxidoreductase, EC 1.16.3.1
   4 fe3 + 2 H2O => 4 Fe2+ + O2 + 4 H+  (c0lr)
   Genes: unknown gene

46. S-Adenosyl-L-methionine:uroporphyrin-III C-methyltransferase, EC 4.99.1.4
   Sirohydrochlorin + Fe2+ => Siroheme + 2 H+  (c0lr)
   Genes: unknown gene

47. protoheme ferro lyase protoporphyrin forming, EC 4.99.1.1
   Heme + 2 H+ <=> Protoporphyrin + Fe2+  (c0lr)
   Genes: unknown gene

48. Protoporphyrinogen-IX:oxygen oxidoreductase, EC 1.3.3.4
   6 H2O + 2 Protoporphyrin <=> 2 ProtoporphyrinogenIX + 3 O2  (c0lr)
   Genes: unknown gene

49. Coproporphyrinogen:oxygen oxidoreductase(decarboxylating), EC 1.3.3.3
   ProtoporphyrinogenIX + 2 H2O + 2 CO2 <=> CoproporphyrinogenIII + O2 + 2 H+  (c0lr)
   Genes: unknown gene

50. Uroporphyrinogen-III carboxy-lyase, EC 4.1.1.37
   CoproporphyrinogenIII + 4 CO2 <=> UroporphyrinogenIII + 4 H+  (c0lr)
   Genes: unknown gene

51. S-Adenosyl-L-methionine:uroporphyrin-III C-methyltransferase, EC 2.1.1.107
   2 S-Adenosyl-L-methionine + UroporphyrinogenIII => Precorrin 2 + H+ + 2 S-Adenosyl-homocysteine  (c0lr)
   Genes: unknown gene

52. S-Adenosyl-L-methionine:uroporphyrin-III C-methyltransferase, EC 1.3.1.76
   Precorrin 2 + NAD => Sirohydrochlorin + 2 H+ + NADH  (c0lr)
   Genes: unknown gene

53. Hydroxymethylbilane hydro-lyase(cyclizing), EC 4.2.1.75
   Hydroxymethylbilane <=> H2O + UroporphyrinogenIII  (c0lr)

54. 5-aminolevulinate hydro-lyase (adding 5-aminolevulinate and cyclizing; porphobilinogen-forming), EC 4.2.1.24
   2 5-Aminolevulinate => 2 H2O + H+ + Porphobilinogen  (c0lr)

55. porphobilinogen:(4-[2-carboxyethyl]-3-[carboxymethyl]pyrrol-2-yl)methyltransferase (hydrolysing), EC 2.5.1.61, 4.3.1.8
   4 Porphobilinogen + H2O => 4 NH3 + Hydroxymethylbilane  (c0lr)

Genes: fig|6666666.1104745.peg.1714, fig|6666666.1104745.peg.1466, fig|6666666.1104745.peg.1465, fig|6666666.1104745.peg.355, fig|6666666.1104745.peg.2450, fig|6666666.1104745.peg.1523, fig|6666666.1104745.peg.1464, fig|6666666.1104745.peg.1720, fig|6666666.1104745.peg.1712, fig|6666666.1104745.peg.1988, fig|6666666.1104745.peg.1713, fig|6666666.1104745.peg.964, fig|6666666.1104745.peg.909, fig|6666666.1104745.peg.1715, fig|6666666.1104745.peg.2199, fig|6666666.1104745.peg.1467, fig|6666666.1104740.peg.517

Subsystem: Porphyrin and chlorophyll metabolism